One subsystem of iAF1260 (Alef125/Biology), a genome-scale metabolic model of an organism or community that the file does not name: 130 reactions.
The model file names no subsystems; reactions are grouped by the subsystem or pathway that their identifiers have in BiGG, VMH, KEGG or MetaCyc, so a group may be only a fragment of its pathway.

1. 2',3'-cyclic-nucleotide phosphodiesterase (UMP) (periplasm), EC 3.1.4.16
   H2O + 2',3'-Cyclic UMP -> 3 UMP C9H11N2O9P + H+  (periplasm)

2. 3'-nucleotidase (UMP) (periplasm), EC 3.1.3.6
   3 UMP C9H11N2O9P + H2O -> Phosphate + Uridine  (periplasm)

3. 2',3'-cyclic-nucleotide phosphodiesterase (CMP) (periplasm), EC 3.1.4.16
   2',3'-Cyclic CMP + H2O -> 3 CMP C9H12N3O8P + H+  (periplasm)

4. 3'-nucleotidase (CMP) (periplasm), EC 3.1.3.6
   3 CMP C9H12N3O8P + H2O -> Cytidine + Phosphate  (periplasm)

5. 2',3'-cyclic-nucleotide phosphodiesterase (AMP) (periplasm), EC 3.1.4.16
   2',3'-Cyclic AMP + H2O -> 3 AMP C10H12N5O7P + H+  (periplasm)

6. 3'-nucleotidase (AMP) (periplasm), EC 3.1.3.6
   3 AMP C10H12N5O7P + H2O -> Adenosine + Phosphate  (periplasm)

7. 2',3'-cyclic-nucleotide phosphodiesterase (GMP) (periplasm), EC 3.1.4.16
   2',3'-Cyclic GMP + H2O -> Guanosine 3 phosphate C10H12N5O8P + H+  (periplasm)

8. 3'-nucleotidase (GMP) (periplasm), EC 3.1.3.6
   Guanosine 3 phosphate C10H12N5O8P + H2O -> Guanosine + Phosphate  (periplasm)

9. Adenylate kinase, EC 2.7.4.3
   AMP C10H12N5O7P + ATP C10H12N5O13P3 <-> 2 ADP C10H12N5O10P2  (cytosol)

10. Adentylate kinase (GTP), EC 2.7.4.10, 2.7.4.4
   AMP C10H12N5O7P + GTP C10H12N5O14P3 <-> GDP C10H12N5O11P2 + ADP C10H12N5O10P2  (cytosol)

11. Adenylate cyclase, EC 4.6.1.1
   ATP C10H12N5O13P3 -> CAMP C10H11N5O6P + Diphosphate  (cytosol)

12. 3',5'-cyclic-nucleotide phosphodiesterase, EC 3.1.4.17, 3.1.4.53
   CAMP C10H11N5O6P + H2O -> AMP C10H12N5O7P + H+  (cytosol)

13. ADPribose diphosphatase, EC 3.6.1.13
   ADPribose C15H21N5O14P2 + H2O -> Alpha-D-Ribose 5-phosphate + AMP C10H12N5O7P + 2 H+  (cytosol)

14. AMP nucleosidase, EC 3.2.2.4
   AMP C10H12N5O7P + H2O -> Adenine + Alpha-D-Ribose 5-phosphate  (cytosol)

15. Adenine deaminase, EC 3.5.4.2
   Adenine + H2O + H+ -> Hypoxanthine + Ammonium  (cytosol)

16. Hypoxanthine dehydrogenase, EC 1.17.1.4
   H2O + Hypoxanthine + NAD+ -> H+ + NADH + Xanthine  (cytosol)

17. Purine-nucleoside phosphorylase (Xanthosine), EC 2.4.2.-, 2.4.2.1
   Phosphate + Xanthosine <-> Alpha-D-Ribose 1-phosphate + Xanthine  (cytosol)

18. Purine-nucleoside phosphorylase (Adenosine), EC 2.4.2.1
   Adenosine + Phosphate <-> Adenine + Alpha-D-Ribose 1-phosphate  (cytosol)

19. Adenine phosphoribosyltransferase, EC 2.4.2.7, 2.4.2.8
   5-Phospho-alpha-D-ribose 1-diphosphate + Adenine -> AMP C10H12N5O7P + Diphosphate  (cytosol)

20. Purine-nucleoside phosphorylase (Deoxyadenosine), EC 2.4.2.1
   dad-2 + Phosphate <-> 2-Deoxy-D-ribose 1-phosphate + Adenine  (cytosol)

21. Deoxyuridine phosphorylase, EC 2.4.2.1, 2.4.2.2, 2.4.2.3
   Deoxyuridine + Phosphate <-> 2-Deoxy-D-ribose 1-phosphate + Uracil  (cytosol)

22. Purine-nucleoside phosphorylase (Deoxyguanosine), EC 2.4.2.1, 2.4.2.4
   Deoxyguanosine + Phosphate <-> 2-Deoxy-D-ribose 1-phosphate + Guanine  (cytosol)

23. Purine-nucleoside phosphorylase (Deoxyinosine), EC 2.4.2.1, 2.4.2.4
   Deoxyinosine + Phosphate <-> 2-Deoxy-D-ribose 1-phosphate + Hypoxanthine  (cytosol)

24. Hypoxanthine phosphoribosyltransferase (Hypoxanthine), EC 2.4.2.8
   Hypoxanthine + 5-Phospho-alpha-D-ribose 1-diphosphate -> IMP C10H11N4O8P + Diphosphate  (cytosol)

25. 5'-nucleotidase (IMP), EC 3.1.3.5, 3.1.3.99
   H2O + IMP C10H11N4O8P -> Inosine + Phosphate  (cytosol)

26. Inosine hydrolase, EC 3.2.2.1, 3.2.2.2, 3.2.2.8
   H2O + Inosine -> Hypoxanthine + rib-D  (cytosol)

27. Purine-nucleoside phosphorylase (Inosine), EC 2.4.2.1, 2.4.2.15
   Inosine + Phosphate <-> Hypoxanthine + Alpha-D-Ribose 1-phosphate  (cytosol)

28. Purine-nucleoside phosphorylase (Guanosine), EC 2.4.2.1, 2.4.2.15
   Guanosine + Phosphate <-> Guanine + Alpha-D-Ribose 1-phosphate  (cytosol)

29. Guanine deaminase, EC 3.5.4.3
   Guanine + H2O + H+ -> Xanthine + Ammonium  (cytosol)

30. Xanthine dehydrogenase, EC 1.17.1.4
   H2O + NAD+ + Xanthine -> H+ + NADH + Urate C5H4N4O3  (cytosol)

31. Xanthine phosphoribosyltransferase, EC 2.4.2.22, 2.4.2.8
   5-Phospho-alpha-D-ribose 1-diphosphate + Xanthine -> Diphosphate + Xanthosine 5'-phosphate  (cytosol)

32. 5'-nucleotidase (XMP), EC 3.1.3.5
   H2O + Xanthosine 5'-phosphate -> Xanthosine + Phosphate  (cytosol)

33. Xanthosine hydrolase, EC 3.2.2.1
   H2O + Xanthosine -> rib-D + Xanthine  (cytosol)

34. Guanine phosphoribosyltransferase, EC 2.4.2.22, 2.4.2.7, 2.4.2.8
   Guanine + 5-Phospho-alpha-D-ribose 1-diphosphate -> GMP C10H12N5O8P + Diphosphate  (cytosol)

35. Guanylate kinase (GMP:ATP), EC 2.7.4.8
   ATP C10H12N5O13P3 + GMP C10H12N5O8P <-> ADP C10H12N5O10P2 + GDP C10H12N5O11P2  (cytosol)

36. 5'-nucleotidase (GMP), EC 3.1.3.5
   GMP C10H12N5O8P + H2O -> Guanosine + Phosphate  (cytosol)

37. Guanosine kinase, EC 2.7.1.73
   Guanosine + ATP C10H12N5O13P3 -> ADP C10H12N5O10P2 + GMP C10H12N5O8P + H+  (cytosol)

38. Pyrimidine-nucleoside phosphorylase (uracil), EC 2.4.2.2, 2.4.2.3
   Phosphate + Uridine <-> Alpha-D-Ribose 1-phosphate + Uracil  (cytosol)

39. Uracil phosphoribosyltransferase, EC 2.4.2.9
   5-Phospho-alpha-D-ribose 1-diphosphate + Uracil -> Diphosphate + UMP C9H11N2O9P  (cytosol)

40. 5'-nucleotidase (UMP), EC 3.1.3.5
   H2O + UMP C9H11N2O9P -> Phosphate + Uridine  (cytosol)

41. Uridine kinase (GTP:Uridine), EC 2.7.1.48
   GTP C10H12N5O14P3 + Uridine -> GDP C10H12N5O11P2 + H+ + UMP C9H11N2O9P  (cytosol)

42. UMP kinase, EC 2.7.4.14, 2.7.4.22, 2.7.4.4
   ATP C10H12N5O13P3 + UMP C9H11N2O9P <-> ADP C10H12N5O10P2 + UDP C9H11N2O12P2  (cytosol)

43. Nucleoside-diphosphate kinase (ATP:UDP), EC 2.7.4.6
   ATP C10H12N5O13P3 + UDP C9H11N2O12P2 <-> ADP C10H12N5O10P2 + UTP C9H11N2O15P3  (cytosol)

44. Nucleoside triphosphate pyrophosphorylase (utp), EC 3.6.1.8, 3.6.1.9
   H2O + UTP C9H11N2O15P3 -> H+ + Diphosphate + UMP C9H11N2O9P  (cytosol)

45. Ribonucleoside-triphosphate reductase (UTP) (flavodoxin)
   Flavodoxin (reduced) - obsolete + UTP C9H11N2O15P3 -> DUTP C9H11N2O14P3 + Flavodoxin (oxidized) - obsolete + H2O  (cytosol)

46. DUTP diphosphatase, EC 3.6.1.-, 3.6.1.23, 3.6.1.9
   DUTP C9H11N2O14P3 + H2O -> DUMP C9H11N2O8P + H+ + Diphosphate  (cytosol)

47. 5'-nucleotidase (dUMP), EC 3.1.3.5, 3.1.3.89
   DUMP C9H11N2O8P + H2O -> Deoxyuridine + Phosphate  (cytosol)

48. Deoxyuridine kinase (ATP:Deoxyuridine), EC 2.7.1.145, 2.7.1.21
   ATP C10H12N5O13P3 + Deoxyuridine -> DUMP C9H11N2O8P + ADP C10H12N5O10P2 + H+  (cytosol)

49. Thymidylate synthase, EC 2.1.1.45
   DUMP C9H11N2O8P + 5,10-Methylenetetrahydrofolate -> 7,8-Dihydrofolate + DTMP C10H13N2O8P  (cytosol)

50. DTMP kinase, EC 2.7.4.12, 2.7.4.13, 2.7.4.9
   DTMP C10H13N2O8P + ATP C10H12N5O13P3 <-> ADP C10H12N5O10P2 + DTDP C10H13N2O11P2  (cytosol)

51. Nucleoside-diphosphate kinase (ATP:dTDP), EC 2.7.4.6
   ATP C10H12N5O13P3 + DTDP C10H13N2O11P2 <-> ADP C10H12N5O10P2 + DTTP C10H13N2O14P3  (cytosol)

52. Nucleoside triphosphate pyrophosphorylase (dttp), EC 3.6.1.19, 3.6.1.9
   DTTP C10H13N2O14P3 + H2O -> DTMP C10H13N2O8P + H+ + Diphosphate  (cytosol)

53. 5'-nucleotidase (dTMP), EC 3.1.3.35, 3.1.3.5, 3.1.3.89
   DTMP C10H13N2O8P + H2O -> Thymidine C10H14N2O5 + Phosphate  (cytosol)

54. Thymidine kinase (ATP:thymidine), EC 2.7.1.145, 2.7.1.21
   ATP C10H12N5O13P3 + Thymidine C10H14N2O5 -> ADP C10H12N5O10P2 + DTMP C10H13N2O8P + H+  (cytosol)

55. Thymidine phosphorylase, EC 2.4.2.2, 2.4.2.4
   Phosphate + Thymidine C10H14N2O5 -> 2-Deoxy-D-ribose 1-phosphate + Thymine C5H6N2O2  (cytosol) Closed in the default model.

56. Uridylate kinase (dUMP), EC 2.7.4.13, 2.7.4.4, 2.7.4.9
   ATP C10H12N5O13P3 + DUMP C9H11N2O8P <-> ADP C10H12N5O10P2 + DUDP C9H11N2O11P2  (cytosol)

57. Nucleoside-diphosphate kinase (ATP:dUDP), EC 2.7.4.6
   DUDP C9H11N2O11P2 + ATP C10H12N5O13P3 <-> ADP C10H12N5O10P2 + DUTP C9H11N2O14P3  (cytosol)

58. Ribonucleoside-diphosphate reductase (UDP), EC 1.17.4.1
   Reduced thioredoxin + UDP C9H11N2O12P2 -> DUDP C9H11N2O11P2 + H2O + Oxidized thioredoxin  (cytosol)

59. Ribonucleoside-diphosphate reductase (UDP) (glutaredoxin)
   Glutaredoxin (reduced) + UDP C9H11N2O12P2 -> DUDP C9H11N2O11P2 + Glutaredoxin (oxidized) + H2O  (cytosol)

60. Insosine kinase, EC 2.7.1.73
   ATP C10H12N5O13P3 + Inosine -> ADP C10H12N5O10P2 + H+ + IMP C10H11N4O8P  (cytosol)

61. Ap4A hydrolase, EC 3.6.1.41
   P1,P4-Bis(5'-adenosyl) tetraphosphate + H2O -> 2 ADP C10H12N5O10P2 + 2 H+  (cytosol)

62. Ap5A hydrolase, EC 3.6.1.61
   P1,P5-Bis(5'-adenosyl) pentaphosphate + H2O -> ADP C10H12N5O10P2 + ATP C10H12N5O13P3 + 2 H+  (cytosol)

63. ATP amine hydrolysis (spontaneous), EC 3.5.4.17, 3.5.4.18
   ATP C10H12N5O13P3 + H2O + H+ -> ITP C10H11N4O14P3 + Ammonium  (cytosol)

64. Adentylate kinase (ITP)
   ITP C10H11N4O14P3 + AMP C10H12N5O7P <-> IDP C10H11N4O11P2 + ADP C10H12N5O10P2  (cytosol)

65. Nucleoside-triphosphatase (ITP), EC 3.6.1, 3.6.1.5
   H2O + ITP C10H11N4O14P3 -> H+ + IDP C10H11N4O11P2 + Phosphate  (cytosol)

66. Nucleoside triphosphate pyrophosphorylase (itp), EC 3.6.1.-, 3.6.1.8, 3.6.1.9
   H2O + ITP C10H11N4O14P3 -> H+ + IMP C10H11N4O8P + Diphosphate  (cytosol)

67. Gp4G hydrolase
   P1,P4-Bis(5'-guanosyl) tetraphosphate + H2O -> 2 GDP C10H12N5O11P2 + 2 H+  (cytosol)

68. GTP amine hydrolysis (spontaneous)
   GTP C10H12N5O14P3 + H2O + H+ -> XTP + Ammonium  (cytosol)

69. Nucleoside-triphosphatase (XTP), EC 3.6.1
   H2O + XTP -> XDP + H+ + Phosphate  (cytosol)

70. Nucleoside triphosphate pyrophosphorylase (xtp), EC 3.6.1.-, 3.6.1.66
   H2O + XTP -> H+ + Diphosphate + Xanthosine 5'-phosphate  (cytosol)

71. Nucleoside-diphosphate kinase (ATP:GDP), EC 2.7.4.6
   ATP C10H12N5O13P3 + GDP C10H12N5O11P2 <-> ADP C10H12N5O10P2 + GTP C10H12N5O14P3  (cytosol)

72. Nicotinate-nucleotide adenylyltransferase, EC 2.7.7.1, 2.7.7.18
   ATP C10H12N5O13P3 + H+ + Nicotinate D-ribonucleotide <-> Deamino-NAD+ + Diphosphate  (cytosol)

73. 5'-nucleotidase (XMP), EC 3.1.3.5
   Xanthosine 5'-phosphate + H2O -> Xanthosine + Phosphate  (periplasm)

74. 5'-nucleotidase (IMP), EC 3.1.3.5, 3.1.3.99
   H2O + IMP C10H11N4O8P -> Inosine + Phosphate  (periplasm)

75. 5'-nucleotidase (dIMP) (periplasm)
   DIMP C10H12N4O7P + H2O -> Deoxyinosine + Phosphate  (periplasm)

76. 5'-nucleotidase (dUMP), EC 3.1.3.5, 3.1.3.89
   DUMP C9H11N2O8P + H2O -> Deoxyuridine + Phosphate  (periplasm)

77. 5'-nucleotidase (UMP), EC 3.1.3.5
   UMP C9H11N2O9P + H2O -> Phosphate + Uridine  (periplasm)

78. 5'-nucleotidase (dCMP), EC 3.1.3.5, 3.1.3.89
   DCMP C9H12N3O7P + H2O -> Deoxycytidine + Phosphate  (periplasm)

79. 5'-nucleotidase (CMP), EC 3.1.3.5, 3.1.3.91
   CMP C9H12N3O8P + H2O -> Cytidine + Phosphate  (periplasm)

80. 5'-nucleotidase (dTMP), EC 3.1.3.35, 3.1.3.5, 3.1.3.89
   DTMP C10H13N2O8P + H2O -> Thymidine C10H14N2O5 + Phosphate  (periplasm)

81. 5'-nucleotidase (dAMP), EC 3.1.3.5, 3.1.3.89
   DAMP C10H12N5O6P + H2O -> dad-2 + Phosphate  (periplasm)

82. 5'-nucleotidase (AMP), EC 3.1.3.5
   AMP C10H12N5O7P + H2O -> Adenosine + Phosphate  (cytosol)

83. Adenosine deaminase, EC 3.5.4.4
   Adenosine + H2O + H+ -> Inosine + Ammonium  (cytosol)

84. Adenosine kinase, EC 2.7.1.20, 2.7.1.74
   Adenosine + ATP C10H12N5O13P3 -> ADP C10H12N5O10P2 + AMP C10H12N5O7P + H+  (cytosol)

85. 5'-nucleotidase (AMP), EC 3.1.3.5
   AMP C10H12N5O7P + H2O -> Adenosine + Phosphate  (periplasm)

86. 5'-nucleotidase (dGMP), EC 3.1.3.5, 3.1.3.89
   DGMP C10H12N5O7P + H2O -> Deoxyguanosine + Phosphate  (periplasm)

87. 5'-nucleotidase (GMP), EC 3.1.3.5
   GMP C10H12N5O8P + H2O -> Guanosine + Phosphate  (periplasm)

88. Nucleoside-triphosphatase (GTP), EC 3.6.1.15, 3.6.1.5, 3.6.5.1
   GTP C10H12N5O14P3 + H2O -> GDP C10H12N5O11P2 + H+ + Phosphate  (cytosol)

89. Nucleoside-triphosphatase (GTP) (periplasm), EC 3.6.1.15, 3.6.1.5, 3.6.5.1
   GTP C10H12N5O14P3 + H2O -> GDP C10H12N5O11P2 + H+ + Phosphate  (periplasm)

90. Nucleoside triphosphate pyrophosphorylase (gtp), EC 3.6.1.-, 3.6.1.8, 3.6.1.9
   GTP C10H12N5O14P3 + H2O -> GMP C10H12N5O8P + H+ + Diphosphate  (cytosol)

91. Nucleoside triphosphate pyrophosphorylase (atp), EC 3.6.1.8, 3.6.1.9
   ATP C10H12N5O13P3 + H2O -> AMP C10H12N5O7P + H+ + Diphosphate  (cytosol)

92. Nucleoside triphosphate tripolyhydrolase
   GTP C10H12N5O14P3 + H2O -> Guanosine + Inorganic triphosphate  (cytosol)

93. Ribonucleoside-diphosphate reductase (ADP), EC 1.17.4.1
   ADP C10H12N5O10P2 + Reduced thioredoxin -> DADP C10H12N5O9P2 + H2O + Oxidized thioredoxin  (cytosol)

94. Deoxyadenylate kinase, EC 2.7.4.11, 2.7.4.13, 2.7.4.3
   DAMP C10H12N5O6P + ATP C10H12N5O13P3 <-> DADP C10H12N5O9P2 + ADP C10H12N5O10P2  (cytosol)

95. Nucleoside-diphosphate kinase (ATP:dADP), EC 2.7.4.6
   ATP C10H12N5O13P3 + DADP C10H12N5O9P2 <-> ADP C10H12N5O10P2 + DATP C10H12N5O12P3  (cytosol)

96. DATP amine hydrolysis (spontaneous)
   DATP C10H12N5O12P3 + H2O + H+ -> DITP(4-) + Ammonium  (cytosol)

97. Nucleoside-triphosphatase (dITP)
   DITP(4-) + H2O -> DIDP; 2'-deoxyinosine-5'-diphosphate(3-) + H+ + Phosphate  (cytosol)

98. Nucleoside triphosphate pyrophosphorylase (ditp), EC 3.6.1.-, 3.6.1.66
   DITP(4-) + H2O -> DIMP C10H12N4O7P + H+ + Diphosphate  (cytosol)

99. 5'-nucleotidase (dIMP)
   DIMP C10H12N4O7P + H2O -> Deoxyinosine + Phosphate  (cytosol)

100. Nucleoside triphosphate pyrophosphorylase (datp), EC 3.6.1.19, 3.6.1.9
   DATP C10H12N5O12P3 + H2O -> DAMP C10H12N5O6P + H+ + Diphosphate  (cytosol)

101. 5'-nucleotidase (dAMP), EC 3.1.3.5, 3.1.3.89
   DAMP C10H12N5O6P + H2O -> dad-2 + Phosphate  (cytosol)

102. Deoxyadenosine deaminase, EC 3.5.4.4
   dad-2 + H2O + H+ -> Deoxyinosine + Ammonium  (cytosol)

103. Ribonucleoside-diphosphate reductase (ADP) (glutaredoxin)
   ADP C10H12N5O10P2 + Glutaredoxin (reduced) -> DADP C10H12N5O9P2 + Glutaredoxin (oxidized) + H2O  (cytosol)

104. Ribonucleoside-diphosphate reductase (GDP), EC 1.17.4.1
   GDP C10H12N5O11P2 + Reduced thioredoxin -> DGDP C10H12N5O10P2 + H2O + Oxidized thioredoxin  (cytosol)

105. Deoxyguanylate kinase (dGMP:ATP), EC 2.7.4.12, 2.7.4.13, 2.7.4.8
   DGMP C10H12N5O7P + ATP C10H12N5O13P3 <-> DGDP C10H12N5O10P2 + ADP C10H12N5O10P2  (cytosol)

106. Nucleoside-diphosphate kinase (ATP:dGDP), EC 2.7.4.6
   ATP C10H12N5O13P3 + DGDP C10H12N5O10P2 <-> DGTP C10H12N5O13P3 + ADP C10H12N5O10P2  (cytosol)

107. Nucleoside triphosphate pyrophosphorylase (dgtp), EC 3.6.1.-, 3.6.1.19, 3.6.1.9
   DGTP C10H12N5O13P3 + H2O -> DGMP C10H12N5O7P + H+ + Diphosphate  (cytosol)

108. 5'-nucleotidase (dGMP), EC 3.1.3.5, 3.1.3.89
   DGMP C10H12N5O7P + H2O -> Deoxyguanosine + Phosphate  (cytosol)

109. Nucleoside triphosphate tripolyhydrolase, EC 3.1.5.1
   DGTP C10H12N5O13P3 + H2O -> Deoxyguanosine + Inorganic triphosphate  (cytosol)

110. Ribonucleoside-diphosphate reductase (GDP) (glutaredoxin)
   GDP C10H12N5O11P2 + Glutaredoxin (reduced) -> DGDP C10H12N5O10P2 + Glutaredoxin (oxidized) + H2O  (cytosol)

111. Ribonucleoside-triphosphate reductase (ATP) (flavodoxin)
   ATP C10H12N5O13P3 + Flavodoxin (reduced) - obsolete -> DATP C10H12N5O12P3 + Flavodoxin (oxidized) - obsolete + H2O  (cytosol)

112. Ribonucleoside-triphosphate reductase (GTP) (flavodoxin)
   Flavodoxin (reduced) - obsolete + GTP C10H12N5O14P3 -> DGTP C10H12N5O13P3 + Flavodoxin (oxidized) - obsolete + H2O  (cytosol)

113. CMP nucleosidase, EC 3.2.2.10
   CMP C9H12N3O8P + H2O -> Cytosine + Alpha-D-Ribose 5-phosphate  (cytosol)

114. Cytosine deaminase, EC 3.5.4.1
   Cytosine + H2O + H+ -> Uracil + Ammonium  (cytosol)

115. Cytidine deaminase, EC 3.5.4.5
   Cytidine + H2O + H+ -> Uridine + Ammonium  (cytosol) Closed in the default model.

116. Cytidine kinase (GTP), EC 2.7.1.213, 2.7.1.48
   Cytidine + GTP C10H12N5O14P3 -> CMP C9H12N3O8P + GDP C10H12N5O11P2 + H+  (cytosol)

117. Cytidylate kinase (CMP), EC 2.7.4.14, 2.7.4.25
   ATP C10H12N5O13P3 + CMP C9H12N3O8P <-> CDP C9H12N3O11P2 + ADP C10H12N5O10P2  (cytosol)

118. Nucleoside-diphosphate kinase (ATP:CDP), EC 2.7.4.6
   ATP C10H12N5O13P3 + CDP C9H12N3O11P2 <-> ADP C10H12N5O10P2 + CTP C9H12N3O14P3  (cytosol)

119. Nucleoside-triphosphatase (CTP), EC 3.6.1.15, 3.6.1.5
   CTP C9H12N3O14P3 + H2O -> CDP C9H12N3O11P2 + H+ + Phosphate  (cytosol)

120. Ribonucleoside-diphosphate reductase (CDP), EC 1.17.4.1
   CDP C9H12N3O11P2 + Reduced thioredoxin -> DCDP C9H12N3O10P2 + H2O + Oxidized thioredoxin  (cytosol)

121. Cytidylate kinase (dCMP), EC 2.7.4.13, 2.7.4.14, 2.7.4.25
   DCMP C9H12N3O7P + ATP C10H12N5O13P3 <-> DCDP C9H12N3O10P2 + ADP C10H12N5O10P2  (cytosol)

122. Nucleoside-diphosphate kinase (ATP:dCDP), EC 2.7.4.6
   ATP C10H12N5O13P3 + DCDP C9H12N3O10P2 <-> ADP C10H12N5O10P2 + DCTP C9H12N3O13P3  (cytosol)

123. DCTP deaminase, EC 3.5.4.13
   DCTP C9H12N3O13P3 + H2O + H+ -> DUTP C9H11N2O14P3 + Ammonium  (cytosol)

124. Nucleoside triphosphate pyrophosphorylase (dctp), EC 3.6.1.12, 3.6.1.65, 3.6.1.9
   DCTP C9H12N3O13P3 + H2O -> DCMP C9H12N3O7P + H+ + Diphosphate  (cytosol)

125. 5'-nucleotidase (dCMP), EC 3.1.3.5, 3.1.3.89
   DCMP C9H12N3O7P + H2O -> Deoxycytidine + Phosphate  (cytosol)

126. Deoxycytidine deaminase, EC 3.5.4.5
   Deoxycytidine + H2O + H+ -> Deoxyuridine + Ammonium  (cytosol) Closed in the default model.

127. Ribonucleoside-diphosphate reductase (CDP) (glutaredoxin)
   CDP C9H12N3O11P2 + Glutaredoxin (reduced) -> DCDP C9H12N3O10P2 + Glutaredoxin (oxidized) + H2O  (cytosol)

128. Nucleoside triphosphate pyrophosphorylase (ctp), EC 3.6.1.65, 3.6.1.8, 3.6.1.9
   CTP C9H12N3O14P3 + H2O -> CMP C9H12N3O8P + H+ + Diphosphate  (cytosol)

129. 5'-nucleotidase (CMP), EC 3.1.3.5, 3.1.3.91
   CMP C9H12N3O8P + H2O -> Cytidine + Phosphate  (cytosol)

130. Ribonucleoside-triphosphate reductase (CTP) (flavodoxin)
   CTP C9H12N3O14P3 + Flavodoxin (reduced) - obsolete -> DCTP C9H12N3O13P3 + Flavodoxin (oxidized) - obsolete + H2O  (cytosol)

Subsystem: Nucleotide Salvage Pathway